Degradation of aromatic compounds - Thermincola carboxydiphila
KEGG pathway tjr01220
Organism: Thermincola carboxydiphila (Prokaryotes > Bacteria > Clostridia > Thermincola)
Projected from a reference pathway through KEGG orthologs, so not all of it need apply to this organism.
Class: Pathway map

## Reactions
Acetaldehyde => Acetyl-CoA. Acetaldehyde + CoA + NAD+ <=> Acetyl-CoA + NADH + H+ (R00228, EC 1.2.1.10). Catalysed by acetaldehyde dehydrogenase / alcohol dehydrogenase: TherJR_1111.
Phenol => 4-Hydroxybenzoate. 4-Hydroxybenzoate <=> Phenol + CO2 (R01238, EC 4.1.1.61). Catalysed by flavin prenyltransferase: TherJR_0050.
1-Hydroxymethylnaphthalene => 1-Naphthaldehyde. 1-Hydroxymethylnaphthalene + NAD+ <=> 1-Naphthaldehyde + NADH + H+ (R06917, EC 1.1.1.1). Catalysed by acetaldehyde dehydrogenase / alcohol dehydrogenase: TherJR_1111; alcohol dehydrogenase: TherJR_0855.
(2-Naphthyl)methanol => 2-Naphthaldehyde. (2-Naphthyl)methanol + NAD+ <=> 2-Naphthaldehyde + NADH + H+ (R06927, EC 1.1.1.1). Catalysed by acetaldehyde dehydrogenase / alcohol dehydrogenase: TherJR_1111; alcohol dehydrogenase: TherJR_0855.
